N-Glycan biosynthesis in Bacillus subtilis subsp. subtilis str. BSP1
Subsystem of Path2Models BMID000000142751, a genome-scale metabolic model of Bacillus subtilis subsp. subtilis str. BSP1. It holds 1 reaction and 1 gene.
The model assigns no subsystems; reactions are grouped by the KEGG pathway of their KEGG reaction, so a group may be only a fragment of its pathway. Arrows are two-way because the pipeline did not curate directions.

1. GDPmannose:dolichyl-phosphate O-beta-D-mannosyltransferase, EC 2.4.1.83
   H(+) + GDP-alpha-D-mannose + Dolichyl phosphate ⇌ Dolichyl phosphate D-mannose + GDP(2-)  (intracellular)
   Genes: A7A1_1432
   KEGG R01009